One subsystem of Arthrobacter_sp._FB24_SEED_model (yw595/SEED), a genome-scale metabolic model of Arthrobacter sp. FB24: 7 reactions and 11 genes.
The model file names no subsystems; reactions are grouped by the subsystem or pathway that their identifiers have in BiGG, VMH, KEGG or MetaCyc, so a group may be only a fragment of its pathway.

- H+ + 4-Carboxymuconolactone -> CO2 + 3-oxoadipate-enol-lactone in the cytosol. 4-Carboxymuconolactone carboxy-lyase (EC 4.1.1.44), encoded by peg.4509.
- H2O + 3-oxoadipate-enol-lactone -> H+ + 3-Oxoadipate in the cytosol. 4-Carboxymethylbut-3-en-4-olide enol-lactonohydrolase (EC 3.1.1.24), encoded by peg.4510.
- Succinyl-CoA + 3-Oxoadipate <-> Succinate + 3-Oxoadipyl-CoA in the cytosol. Succinyl-CoA:3-oxoadipate CoA-transferase (EC 2.8.3.6), encoded by (peg.830) or (peg.4506 and peg.4507).
- O2 + Protocatechuate -> 2 H+ + 3-Carboxy-cis,cis-muconate in the cytosol. Protocatechuate:oxygen 3,4-oxidoreductase (decyclizing) (EC 1.13.11.3), encoded by peg.4512 and peg.4513.
- 4-Carboxymuconolactone <-> H+ + 3-Carboxy-cis,cis-muconate in the cytosol. 2-Carboxy-2,5-dihydro-5-oxofuran-2-acetate lyase (decyclizing) (EC 5.5.1.2), encoded by peg.4511.
- O2 + Catechol -> 2 H+ + cis,cis-Muconate in the cytosol. Catechol:oxygen 1,2-oxidoreductase(decyclizing) (EC 1.13.11.1), encoded by peg.2290.
- NADP + (S)-3-Hydroxybutyryl-CoA <-> NADPH + H+ + Acetoacetyl-CoA in the cytosol. (S)-3-Hydroxybutanoyl-CoA:NADP+ oxidoreductase (EC 1.1.1.157), encoded by (peg.1231) or (peg.3663).

Genes: peg.4509, peg.4512, peg.4513, peg.4511, peg.2290, peg.830, peg.4506, peg.4507, peg.1231, peg.3663, peg.4510

Subsystem: Benzoate degradation